Peptidoglycan biosynthesis - Rickettsia bellii OSU 85-389
KEGG pathway rbo00550
Organism: Rickettsia bellii OSU 85-389 (Prokaryotes > Bacteria > Alphaproteobacteria > Rickettsia)
Derived from the reference map by orthology, which does not show that the pathway is active here.
Class: Metabolism > Glycan biosynthesis and metabolism

Peptidoglycan is a macromolecule made of long aminosugar strands cross-linked by short peptides. It forms the cell wall in bacteria surrounding the cytoplasmic membrane. The glycan strands are typically comprised of repeating N-acetylglucosamine (GlcNAc) and N-acetylmuramic acid (MurNAc) disaccharides. Each MurNAc is linked to a peptide of three to five amino acid residues. Disaccharide subunits are first assembled on the cytoplasmic side of the bacterial membrane on a polyisoprenoid anchor (lipid I and II). Polymerization of disaccharide subunits by transglycosylases and cross-linking of glycan strands by transpeptidases occur on the other side of the membrane. Bacterial cell wall biosynthesis inhibitors form a major class of antibiotics.

Reactions
  UDP-N-acetyl-alpha-D-glucosamine => UDP-N-acetyl-3-(1-carboxyvinyl)-D-glucosamine. Phosphoenolpyruvate + UDP-N-acetyl-alpha-D-glucosamine <=> UDP-N-acetyl-3-(1-carboxyvinyl)-D-glucosamine + Orthophosphate (R00660, EC 2.5.1.7). Catalysed by UDP-N-acetylglucosamine 1-carboxyvinyltransferase: A1I_03685.
  UDP-N-acetyl-3-(1-carboxyvinyl)-D-glucosamine => UDP-N-acetylmuramate. UDP-N-acetylmuramate + NAD+ <=> UDP-N-acetyl-3-(1-carboxyvinyl)-D-glucosamine + NADH + H+ (R03191, EC 1.3.1.98). Catalysed by UDP-N-acetylmuramate dehydrogenase: murB (A1I_03845).
  UDP-N-acetylmuramate => UDP-N-acetylmuramoyl-L-alanine. ATP + UDP-N-acetylmuramate + L-Alanine <=> ADP + Orthophosphate + UDP-N-acetylmuramoyl-L-alanine (R03193, EC 6.3.2.8). Catalysed by UDP-N-acetylmuramate--alanine ligase: murC (A1I_03840).
  UDP-N-acetylmuramoyl-L-alanine => UDP-N-acetylmuramoyl-L-alanyl-D-glutamate. ATP + UDP-N-acetylmuramoyl-L-alanine + D-Glutamate <=> ADP + Orthophosphate + UDP-N-acetylmuramoyl-L-alanyl-D-glutamate (R02783, EC 6.3.2.9). Catalysed by UDP-N-acetylmuramoylalanine--D-glutamate ligase: murD (A1I_02485).
  UDP-N-acetylmuramoyl-L-alanyl-gamma-D-glutamyl-L-lysine + D-Alanyl-D-alanine => UDPMurNAc(oyl-L-Ala-D-gamma-Glu-L-Lys-D-Ala-D-Ala). ATP + UDP-N-acetylmuramoyl-L-alanyl-gamma-D-glutamyl-L-lysine + D-Alanyl-D-alanine <=> ADP + Orthophosphate + UDPMurNAc(oyl-L-Ala-D-gamma-Glu-L-Lys-D-Ala-D-Ala) (R04573, EC 6.3.2.10). Catalysed by UDP-N-acetylmuramoyl-tripeptide--D-alanyl-D-alanine ligase: A1I_02655.
  UDPMurNAc(oyl-L-Ala-D-gamma-Glu-L-Lys-D-Ala-D-Ala) + di-trans,poly-cis-Undecaprenyl phosphate => MurAc(oyl-L-Ala-D-gamma-Glu-L-Lys-D-Ala-D-Ala)-diphospho-undecaprenol. UDPMurNAc(oyl-L-Ala-D-gamma-Glu-L-Lys-D-Ala-D-Ala) + di-trans,poly-cis-Undecaprenyl phosphate <=> UMP + MurAc(oyl-L-Ala-D-gamma-Glu-L-Lys-D-Ala-D-Ala)-diphospho-undecaprenol (R05629, EC 2.7.8.13). Catalysed by phospho-N-acetylmuramoyl-pentapeptide-transferase: mraY (A1I_02650).
  MurAc(oyl-L-Ala-D-gamma-Glu-L-Lys-D-Ala-D-Ala)-diphospho-undecaprenol => Undecaprenyl-diphospho-N-acetylmuramoyl-(N-acetylglucosamine)-L-alanyl-gamma-D-glutamyl-L-lysyl-D-alanyl-D-alanine. MurAc(oyl-L-Ala-D-gamma-Glu-L-Lys-D-Ala-D-Ala)-diphospho-undecaprenol + UDP-N-acetyl-alpha-D-glucosamine <=> Undecaprenyl-diphospho-N-acetylmuramoyl-(N-acetylglucosamine)-L-alanyl-gamma-D-glutamyl-L-lysyl-D-alanyl-D-alanine + UDP (R05662, EC 2.4.1.227). Catalysed by UDP-N-acetylglucosamine--N-acetylmuramyl-(pentapeptide) pyrophosphoryl-undecaprenol N-acetylglucosamine transferase: murG (A1I_02500).
  UDP-N-acetylmuramoyl-L-alanyl-D-glutamate => UDP-N-acetylmuramoyl-L-alanyl-gamma-D-glutamyl-meso-2,6-diaminopimelate. ATP + UDP-N-acetylmuramoyl-L-alanyl-D-glutamate + meso-2,6-Diaminoheptanedioate <=> ADP + Orthophosphate + UDP-N-acetylmuramoyl-L-alanyl-gamma-D-glutamyl-meso-2,6-diaminopimelate (R02788, EC 6.3.2.13). Catalysed by UDP-N-acetylmuramoyl-L-alanyl-D-glutamate--2,6-diaminopimelate ligase: murE (A1I_02660).
  UDP-N-acetylmuramoyl-L-alanyl-gamma-D-glutamyl-meso-2,6-diaminopimelate + D-Alanyl-D-alanine => UDP-N-acetylmuramoyl-L-alanyl-D-glutamyl-6-carboxy-L-lysyl-D-alanyl-D-alanine. ATP + UDP-N-acetylmuramoyl-L-alanyl-gamma-D-glutamyl-meso-2,6-diaminopimelate + D-Alanyl-D-alanine <=> ADP + Orthophosphate + UDP-N-acetylmuramoyl-L-alanyl-D-glutamyl-6-carboxy-L-lysyl-D-alanyl-D-alanine (R04617, EC 6.3.2.10). Catalysed by UDP-N-acetylmuramoyl-tripeptide--D-alanyl-D-alanine ligase: A1I_02655.
  UDP-N-acetylmuramoyl-L-alanyl-D-glutamyl-6-carboxy-L-lysyl-D-alanyl-D-alanine + di-trans,poly-cis-Undecaprenyl phosphate => Undecaprenyl-diphospho-N-acetylmuramoyl-L-alanyl-D-glutamyl-meso-2,6-diaminopimeloyl-D-alanyl-D-alanine. UDP-N-acetylmuramoyl-L-alanyl-D-glutamyl-6-carboxy-L-lysyl-D-alanyl-D-alanine + di-trans,poly-cis-Undecaprenyl phosphate <=> UMP + Undecaprenyl-diphospho-N-acetylmuramoyl-L-alanyl-D-glutamyl-meso-2,6-diaminopimeloyl-D-alanyl-D-alanine (R05630, EC 2.7.8.13). Catalysed by phospho-N-acetylmuramoyl-pentapeptide-transferase: mraY.
  Undecaprenyl-diphospho-N-acetylmuramoyl-L-alanyl-D-glutamyl-meso-2,6-diaminopimeloyl-D-alanyl-D-alanine => Undecaprenyl-diphospho-N-acetylmuramoyl-(N-acetylglucosamine)-L-alanyl-D-glutamyl-meso-2,6-diaminopimeloyl-D-alanyl-D-alanine. Undecaprenyl-diphospho-N-acetylmuramoyl-L-alanyl-D-glutamyl-meso-2,6-diaminopimeloyl-D-alanyl-D-alanine + UDP-N-acetyl-alpha-D-glucosamine <=> Undecaprenyl-diphospho-N-acetylmuramoyl-(N-acetylglucosamine)-L-alanyl-D-glutamyl-meso-2,6-diaminopimeloyl-D-alanyl-D-alanine + UDP (R05032, EC 2.4.1.227). Catalysed by UDP-N-acetylglucosamine--N-acetylmuramyl-(pentapeptide) pyrophosphoryl-undecaprenol N-acetylglucosamine transferase: murG.
  UDP-N-acetyl-3-(1-carboxyvinyl)-D-glucosamine => UDP-N-acetylmuramate. UDP-N-acetylmuramate + NADP+ <=> UDP-N-acetyl-3-(1-carboxyvinyl)-D-glucosamine + NADPH + H+ (R03192, EC 1.3.1.98). Catalysed by UDP-N-acetylmuramate dehydrogenase: murB.
  D-Alanine <=> D-Alanyl-D-alanine. ATP + 2 D-Alanine <=> ADP + Orthophosphate + D-Alanyl-D-alanine (R01150, EC 6.3.2.4). Catalysed by D-alanine-D-alanine ligase: ddl (A1I_03850).
  trans,trans-Farnesyl diphosphate => di-trans,poly-cis-Undecaprenyl diphosphate. trans,trans-Farnesyl diphosphate + 8 Isopentenyl diphosphate <=> di-trans,poly-cis-Undecaprenyl diphosphate + 8 Diphosphate (R06447, EC 2.5.1.31). Catalysed by undecaprenyl diphosphate synthase: A1I_04830.

Other genes on the map
  A1I_07390: Penicillin-binding protein 1A [K05366; EC 2.4.99.28, 3.4.16.4]
  A1I_01885: Bifunctional penicillin-binding protein 1C [K05367; EC 2.4.99.28]
  A1I_02495: Cell division protein ftsW [K03588; EC 2.4.99.28]
  A1I_02245: Rod shape-determining protein rodA [K05837; EC 2.4.99.28]
  A1I_01180: Penicillin-binding protein [K05515; EC 3.4.16.4]
  A1I_03100: Penicillin-binding protein [K03587; EC 3.4.16.4]
  A1I_04005: Penicillin-binding protein dacF precursor [K07258; EC 3.4.16.4]
